A KEGG organism pathway
Organism: Haemophilus influenzae PittGG (nontypeable) (Prokaryotes > Bacteria > other Gammaproteobacteria > Haemophilus)
Derived from the reference map by orthology, which does not show that the pathway is active here.
Only part of this genome's gene assignments is listed here.

Reaction sequence 1
(1) Phosphoenolpyruvate + CO2 => Oxaloacetate. Orthophosphate + Oxaloacetate <=> H2O + Phosphoenolpyruvate + CO2 (R00345, EC 4.1.1.31). Catalysed by phosphoenolpyruvate carboxylase: CGSHiGG_09900.
(2) Oxaloacetate => (S)-Malate. (S)-Malate + NAD+ <=> Oxaloacetate + NADH + H+ (R00342, EC 1.1.1.37). Catalysed by malate dehydrogenase: CGSHiGG_09775.

Reaction sequence 2 (genes listed for only part of it)
(1) CO2 + D-Ribulose 1,5-bisphosphate => 3-Phospho-D-glycerate. Reaction R00024.
(2) 3-Phospho-D-glycerate => 3-Phospho-D-glyceroyl phosphate. ATP + 3-Phospho-D-glycerate <=> ADP + 3-Phospho-D-glyceroyl phosphate (R01512, EC 2.7.2.3). Catalysed by phosphoglycerate kinase: CGSHiGG_05875.
(3) 3-Phospho-D-glyceroyl phosphate => D-Glyceraldehyde 3-phosphate. D-Glyceraldehyde 3-phosphate + Orthophosphate + NAD+ <=> 3-Phospho-D-glyceroyl phosphate + NADH + H+ (R01061, EC 1.2.1.12). Catalysed by glyceraldehyde 3-phosphate dehydrogenase (phosphorylating): CGSHiGG_02465.
(4) D-Glyceraldehyde 3-phosphate <=> Glycerone phosphate (R01015, EC 5.3.1.1). Catalysed by triosephosphate isomerase (TIM): CGSHiGG_06675.
(5) D-Glyceraldehyde 3-phosphate + Glycerone phosphate => D-Fructose 1,6-bisphosphate. D-Fructose 1,6-bisphosphate <=> Glycerone phosphate + D-Glyceraldehyde 3-phosphate (R01068, EC 4.1.2.13). Catalysed by fructose-bisphosphate aldolase, class II: CGSHiGG_05870.
(6) D-Fructose 1,6-bisphosphate => D-Fructose 6-phosphate. Reaction R00762.
(7) D-Fructose 6-phosphate + D-Glyceraldehyde 3-phosphate <=> D-Erythrose 4-phosphate + D-Xylulose 5-phosphate (R01067, EC 2.2.1.1). Catalysed by transketolase: CGSHiGG_08730.
(8) D-Erythrose 4-phosphate + Glycerone phosphate => Sedoheptulose 1,7-bisphosphate. Sedoheptulose 1,7-bisphosphate <=> Glycerone phosphate + D-Erythrose 4-phosphate (R01829, EC 4.1.2.13). Catalysed by fructose-bisphosphate aldolase, class II: CGSHiGG_05870.
(9) From the product of step 7: D-Erythrose 4-phosphate + D-Fructose 6-phosphate => Sedoheptulose 7-phosphate + D-Glyceraldehyde 3-phosphate. Sedoheptulose 7-phosphate + D-Glyceraldehyde 3-phosphate <=> D-Erythrose 4-phosphate + D-Fructose 6-phosphate (R08575, EC 2.2.1.2). Catalysed by transaldolase: CGSHiGG_09285.
(10) From the product of step 8: Sedoheptulose 1,7-bisphosphate => Sedoheptulose 7-phosphate. Reaction R01845.
(11) Sedoheptulose 7-phosphate + D-Glyceraldehyde 3-phosphate <=> D-Ribose 5-phosphate + D-Xylulose 5-phosphate (R01641, EC 2.2.1.1). Catalysed by transketolase: CGSHiGG_08730.
(12) D-Ribose 5-phosphate <=> D-Ribulose 5-phosphate (R01056, EC 5.3.1.6). Catalysed by ribose 5-phosphate isomerase A: CGSHiGG_05560.
(13) From the product of step 11: D-Xylulose 5-phosphate => D-Ribulose 5-phosphate. D-Ribulose 5-phosphate <=> D-Xylulose 5-phosphate (R01529, EC 5.1.3.1). Catalysed by ribulose-phosphate 3-epimerase: CGSHiGG_06105.
(14) D-Ribulose 5-phosphate => D-Ribulose 1,5-bisphosphate. Reaction R01523.

Further reactions
  Oxaloacetate => Phosphoenolpyruvate. ATP + Oxaloacetate <=> ADP + Phosphoenolpyruvate + CO2 (R00341, EC 4.1.1.49). Catalysed by phosphoenolpyruvate carboxykinase (ATP): CGSHiGG_07540.
  (S)-Malate <=> Pyruvate + CO2. (S)-Malate + NADP+ <=> Pyruvate + CO2 + NADPH + H+ (R00216, EC 1.1.1.40). Catalysed by malate dehydrogenase (oxaloacetate-decarboxylating)(NADP+): CGSHiGG_01785.

Name of this pathway: Carbon fixation in photosynthetic organisms - Haemophilus influenzae PittGG (nontypeable)
KEGG pathway hiq00710
Class: Metabolism > Energy metabolism

Modules complete in this genome
  CAM (Crassulacean acid metabolism), dark (M00168)
